One subsystem of Lactobacillus reuteri strain IRT (Tjmoutinho/Lactobacillus), a genome-scale metabolic model of Limosilactobacillus reuteri: 9 reactions and 6 genes.
The model file names no subsystems; reactions are grouped by the subsystem or pathway that their identifiers have in BiGG, VMH, KEGG or MetaCyc, so a group may be only a fragment of its pathway.

- H2O + Glycerophosphocholine -> H+ + Glycerol-3-phosphate + Choline in the cytosol. sn-Glycero-3-phosphocholine glycerophosphohydrolase (EC 3.1.4.2, 3.1.4.46), encoded by 1598_.SBML_DOT__peg_._69.
- NADP + Glycerol-3-phosphate <-> NADPH + H+ + Glycerone-phosphate in the cytosol. sn-Glycerol-3-phosphate:NADP+ 2-oxidoreductase (EC 1.1.1.94), encoded by 1598_.SBML_DOT__peg_._388 or 1598_.SBML_DOT__peg_._388.
- NAD + Glycerol-3-phosphate <-> NADH + H+ + Glycerone-phosphate in the cytosol. sn-Glycerol-3-phosphate:NAD+ 2-oxidoreductase (EC 1.1.1.8, 1.1.1.94), encoded by 1598_.SBML_DOT__peg_._388 or 1598_.SBML_DOT__peg_._388.
- Glycerone-phosphate + Acyl-CoA <-> CoA + Acylglycerone phosphate in the cytosol. Acyl-CoA:glycerone-phosphate O-acyltransferase (EC 2.3.1.42), encoded by 1598_.SBML_DOT__peg_._1830.
- H2O + Glycerophosphoethanolamine <-> H+ + Glycerol-3-phosphate + Aminoethanol in the cytosol. sn-Glycero-3-phosphoethanolamine glycerophosphohydrolase (EC 3.1.4.2, 3.1.4.46), encoded by 1598_.SBML_DOT__peg_._69.
- CTP + Glycerol-3-phosphate -> PPi + CDPglycerol in the cytosol. CTP:sn-glycerol-3-phosphate cytidylyltransferase (EC 2.7.7.39), no gene assigned.
- Aminoethanol <-> NH3 + Acetaldehyde in the cytosol. ethanolamine ammonia-lyase (acetaldehyde-forming) (EC 4.3.1.7), encoded by 1598_.SBML_DOT__peg_._144.
- ATP + Choline <-> ADP + H+ + Phosphocholine in the cytosol. ATP:choline phosphotransferase (EC 2.7.1.32), encoded by 1598_.SBML_DOT__peg_._964.
- CTP + Phosphoethanolamine <-> PPi + CDPethanolamine in the cytosol. CTP:ethanolamine-phosphate cytidylyltransferase (EC 2.7.7.14), encoded by 1598_.SBML_DOT__peg_._1265.

Genes: 1598_.SBML_DOT__peg_._144, 1598_.SBML_DOT__peg_._388, 1598_.SBML_DOT__peg_._69, 1598_.SBML_DOT__peg_._1265, 1598_.SBML_DOT__peg_._964, 1598_.SBML_DOT__peg_._1830

Subsystem: Glycerophospholipid metabolism